One subsystem of SRR9275024.asm1 (Gibbons-Lab/2021_microbiome_course_data), a genome-scale metabolic model of an organism or community that the file does not name: 73 reactions and 1 gene.
The model file names no subsystems; reactions are grouped by the subsystem or pathway that their identifiers have in BiGG, VMH, KEGG or MetaCyc, so a group may be only a fragment of its pathway.

1. 3R  3 Hydroxyacyl CoANADP oxidoreductase
   3 oxo 4Z decenoyl CoA + H+ + NADPH <-> 3 Hydroxy 4Z decenoyl CoA + NADP+  (cytosol)

2. 3 hydroxyacyl Coa dehydratase   R  3 hydroxy  4Z  decenyl CoA
   3 Hydroxy 4Z decenoyl CoA <-> 2 trans 4 cis decadienoyl CoA + H2O  (cytosol)

3. R hydroxy phenyl acyl CoA thioesterase  C101
   3 Hydroxy 4Z decenoyl CoA + H2O -> 3 Hydroxy 4Z decenic acid + CoA + H+  (cytosol)
   Genes: k141_14_41

4. R 3 Hydroxyacid Acyl CoA Synthetase  C101
   3 Hydroxy 4Z decenic acid + ATP + CoA -> 3 Hydroxy 4Z decenoyl CoA + AMP + Diphosphate  (cytosol)

5. R  Hydroxyacyl CoANADP oxidoreductase
   3 oxo 5Z tetradecenyl CoA + H+ + NADPH <-> 3 hydroxy 5Z tetradecenyl CoA + NADP+  (cytosol)

6. 3 hydroxyacyl Coa dehydratase   3R  3 hydroxy  5Z  tetradecenyl CoA
   3 hydroxy 5Z tetradecenyl CoA <-> H2O + Trans cis tetradeca 2 5 dienoyl CoA  (cytosol)

7. R hydroxy acyl CoA thioesterase  C141
   3 hydroxy 5Z tetradecenyl CoA + H2O -> 3 hydroxy 5Z tetradecenic acid + CoA + H+  (cytosol)
   Genes: k141_14_41

8. R 3 Hydroxyacid Acyl CoA Synthetase  C141
   3 hydroxy 5Z tetradecenic acid + ATP + CoA -> 3 hydroxy 5Z tetradecenyl CoA + AMP + Diphosphate  (cytosol)

9. 3R  3 Hydroxyacyl CoANADP oxidoreductase
   3 oxoheptanoyl CoA + H+ + NADPH <-> 3 Hydroxyheptanoyl CoA + NADP+  (cytosol)

10. 3 hydroxyacyl Coa dehydratase   3R  3 hydroxyheptanoyl CoA
   3 Hydroxyheptanoyl CoA <-> H2O + Hep 2 enoyl CoA  (cytosol)

11. R hydroxy acyl CoA thioesterase  C70
   3 Hydroxyheptanoyl CoA + H2O -> 3 hydroxyheptanoic acid + CoA + H+  (cytosol)
   Genes: k141_14_41

12. R 3 Hydroxyacid Acyl CoA Synthetase  C70
   3 hydroxyheptanoic acid + ATP + CoA -> 3 Hydroxyheptanoyl CoA + AMP + Diphosphate  (cytosol)

13. 3R  3 Hydroxyacyl CoANADP oxidoreductase
   3 Oxononanoyl CoA + H+ + NADPH <-> 3 Hydroxynonanoyl CoA + NADP+  (cytosol)

14. 3 hydroxyacyl Coa dehydratase   3R  3 hydroxynonanoyl CoA
   3 Hydroxynonanoyl CoA <-> H2O + Nona 2 enoyl CoA  (cytosol)

15. R hydroxy acyl CoA thioesterase  C90
   3 Hydroxynonanoyl CoA + H2O -> 3 hydroxynonanoic acid + CoA + H+  (cytosol)
   Genes: k141_14_41

16. R 3 Hydroxyacid Acyl CoA Synthetase  C90
   3 hydroxynonanoic acid + ATP + CoA -> 3 Hydroxynonanoyl CoA + AMP + Diphosphate  (cytosol)

17. R  Hydroxyacyl CoANADP oxidoreductase
   3 Oxophenyldecanoyl CoA + H+ + NADPH <-> 3 Hydroxyphenyldecanoyl CoA + NADP+  (cytosol)

18. 3 hydroxyacyl Coa dehydratase   3R  3 hydroxyphenyldecanoyl CoA
   3 Hydroxyphenyldecanoyl CoA <-> H2O + Phenyl deca 2 enoyl CoA  (cytosol)

19. R hydroxy phenyl acyl CoA thioesterase  Phenyl C100
   3 Hydroxyphenyldecanoyl CoA + H2O -> 3 Hydroxy 10 phenyldecanoic acid + CoA + H+  (cytosol)
   Genes: k141_14_41

20. R 3 Hydroxyacid Acyl CoA Synthetase  Phenyl C100
   3 Hydroxy 10 phenyldecanoic acid + ATP + CoA -> 3 Hydroxyphenyldecanoyl CoA + AMP + Diphosphate  (cytosol)

21. R  Hydroxyacyl CoANADP oxidoreductase
   3 Oxophenylbutanoyl CoA + H+ + NADPH <-> 3 Hydroxyphenylbutanoyl CoA + NADP+  (cytosol)

22. 3 hydroxyacyl Coa dehydratase   3R  3 hydroxyphenylbutanoyl CoA
   3 Hydroxyphenylbutanoyl CoA <-> H2O + 4 Phenyl but 2 enoyl CoA  (cytosol)

23. R hydroxy phenyl acyl CoA thioesterase  Phenyl C40
   3 Hydroxyphenylbutanoyl CoA + H2O -> 3 Hydroxyphenylbutanoic acid + CoA + H+  (cytosol)
   Genes: k141_14_41

24. R 3 Hydroxyacid Acyl CoA Synthetase  Phenyl C40
   3 Hydroxyphenylbutanoic acid + ATP + CoA -> 3 Hydroxyphenylbutanoyl CoA + AMP + Diphosphate  (cytosol)

25. R  Hydroxyacyl CoANADP oxidoreductase
   3 Oxophenylpentanoyl CoA + H+ + NADPH <-> 3 Hydroxyphenylpentanoyl CoA + NADP+  (cytosol)

26. 3 hydroxyacyl Coa dehydratase   3R  3 hydroxyphenylpentanoyl CoA
   3 Hydroxyphenylpentanoyl CoA <-> H2O + Phenyl pent 2 enoyl CoA  (cytosol)

27. R hydroxy phenyl acyl CoA thioesterase  Phenyl C50
   3 Hydroxyphenylpentanoyl CoA + H2O -> 3 Hydroxy 5 phenylpentanoic acic + CoA + H+  (cytosol)
   Genes: k141_14_41

28. R 3 Hydroxyacid Acyl CoA Synthetase  Phenyl C50
   3 Hydroxy 5 phenylpentanoic acic + ATP + CoA -> 3 Hydroxyphenylpentanoyl CoA + AMP + Diphosphate  (cytosol)

29. R  Hydroxyacyl CoANADP oxidoreductase
   3 Oxophenylhexanoyl CoA + H+ + NADPH <-> 3 Hydroxyphenylhexanoyl CoA + NADP+  (cytosol)

30. 3 hydroxyacyl Coa dehydratase   3R  3 hydroxyphenylhexanoyl CoA
   3 Hydroxyphenylhexanoyl CoA <-> H2O + Phenyl hexa 2 enoyl CoA  (cytosol)

31. R hydroxy phenyl acyl CoA thioesterase  Phenyl C60
   3 Hydroxyphenylhexanoyl CoA + H2O -> 3 Hydroxy 6 phenylhexanoic acid + CoA + H+  (cytosol)
   Genes: k141_14_41

32. R 3 Hydroxyacid Acyl CoA Synthetase  Phenyl C60
   3 Hydroxy 6 phenylhexanoic acid + ATP + CoA -> 3 Hydroxyphenylhexanoyl CoA + AMP + Diphosphate  (cytosol)

33. R  Hydroxyacyl CoANADP oxidoreductase
   3 Oxophenylheptanoyl CoA + H+ + NADPH <-> 3 Hydroxyphenylheptanoyl CoA + NADP+  (cytosol)

34. 3 hydroxyacyl Coa dehydratase   3R  3 hydroxyphenylheptanoyl CoA
   3 Hydroxyphenylheptanoyl CoA <-> H2O + Phenyl hepta 2 enoyl CoA  (cytosol)

35. R hydroxy phenyl acyl CoA thioesterase  Phenyl C70
   3 Hydroxyphenylheptanoyl CoA + H2O -> 3 Hydroxy 7 phenylheptanoic acid + CoA + H+  (cytosol)
   Genes: k141_14_41

36. R 3 Hydroxyacid Acyl CoA Synthetase  Phenyl C70
   3 Hydroxy 7 phenylheptanoic acid + ATP + CoA -> 3 Hydroxyphenylheptanoyl CoA + AMP + Diphosphate  (cytosol)

37. R  Hydroxyacyl CoANADP oxidoreductase
   3 Oxophenyloctanoyl CoA + H+ + NADPH <-> 3 Hydroxyphenyloctanoyl CoA + NADP+  (cytosol)

38. 3 hydroxyacyl Coa dehydratase   3R  3 hydroxyphenyloctanoyl CoA
   3 Hydroxyphenyloctanoyl CoA <-> H2O + Phenyl octa 2 enoyl CoA  (cytosol)

39. R hydroxy phenyl acyl CoA thioesterase  Phenyl C80
   3 Hydroxyphenyloctanoyl CoA + H2O -> 3 Hydroxy 8 phenyloctanoic acid + CoA + H+  (cytosol)
   Genes: k141_14_41

40. R 3 Hydroxyacid Acyl CoA Synthetase  Phenyl C80
   3 Hydroxy 8 phenyloctanoic acid + ATP + CoA -> 3 Hydroxyphenyloctanoyl CoA + AMP + Diphosphate  (cytosol)

41. R  Hydroxyacyl CoANADP oxidoreductase
   3 Oxophenylnonanoyl CoA + H+ + NADPH <-> 3 Hydroxyphenylnonanoyl CoA + NADP+  (cytosol)

42. 3 hydroxyacyl Coa dehydratase   3R  3 hydroxyphenylnonanoyl CoA
   3 Hydroxyphenylnonanoyl CoA <-> H2O + Phenyl nona 2 enoyl CoA  (cytosol)

43. R hydroxy phenyl acyl CoA thioesterase  Phenyl C90
   3 Hydroxyphenylnonanoyl CoA + H2O -> 3 Hydroxy 9 phenylnonanoic acid + CoA + H+  (cytosol)
   Genes: k141_14_41

44. R 3 Hydroxyacid Acyl CoA Synthetase  Phenyl C90
   3 Hydroxy 9 phenylnonanoic acid + ATP + CoA -> 3 Hydroxyphenylnonanoyl CoA + AMP + Diphosphate  (cytosol)

45. R  Hydroxyacyl CoANADP oxidoreductase
   3 Oxo 6 acetylthiohexanoyl CoA + H+ + NADPH <-> 3 Hydroxy 6 acetylthiohexanoyl CoA + NADP+  (cytosol)

46. 3 hydroxyacyl Coa dehydratase   3R  3 hydroxy 6 acetylthiohexanoyl CoA
   3 Hydroxy 6 acetylthiohexanoyl CoA <-> 6 acetylthiohex 2 enoyl CoA + H2O  (cytosol)

47. R hydroxy acetylthio acyl CoA thioesterase  Acetylthio C60
   3 Hydroxy 6 acetylthiohexanoyl CoA + H2O -> 3 Hydroxy 6acetylthiohexanoic acid + CoA + H+  (cytosol)
   Genes: k141_14_41

48. R 3 Hydroxyacid Acyl CoA Synthetase  Acetylthio C60
   3 Hydroxy 6acetylthiohexanoic acid + ATP + CoA -> 3 Hydroxy 6 acetylthiohexanoyl CoA + AMP + Diphosphate  (cytosol)

49. R 3 Hydroxyacid Acyl CoA Synthetase  C100
   3 hydroxydecanoic acid + ATP + CoA -> (R)-Hydroxydecanoyl-CoA + AMP + Diphosphate  (cytosol)

50. R hydroxy acyl CoA thioesterase  C100
   (R)-Hydroxydecanoyl-CoA + H2O -> 3 hydroxydecanoic acid + CoA + H+  (cytosol)
   Genes: k141_14_41

51. R 3 Hydroxyacid Acyl CoA Synthetase  C120
   3 Hydroxydodecanoic acid + ATP + CoA -> (R)-3-Hydroxydodecanoyl-CoA + AMP + Diphosphate  (cytosol)

52. R hydroxy acyl CoA thioesterase  C120
   (R)-3-Hydroxydodecanoyl-CoA + H2O -> 3 Hydroxydodecanoic acid + CoA + H+  (cytosol)
   Genes: k141_14_41

53. R 3 Hydroxyacid Acyl CoA Synthetase  C121
   3 Hydroxydodecanoic 5 en acid + ATP + CoA -> (R)-Hydroxydodecanoyl-5-en-CoA + AMP + Diphosphate  (cytosol)

54. R hydroxy acyl CoA thioesterase  C121
   (R)-Hydroxydodecanoyl-5-en-CoA + H2O -> 3 Hydroxydodecanoic 5 en acid + CoA + H+  (cytosol)
   Genes: k141_14_41

55. R 3 Hydroxyacid Acyl CoA Synthetase  C121d6
   3 Hydroxydodecanoic 6 en acid + ATP + CoA -> 3 hydroxy 6Z dodedecenyl CoA + AMP + Diphosphate  (cytosol)

56. R hydroxy acyl CoA thioesterase  C121d6
   3 hydroxy 6Z dodedecenyl CoA + H2O -> 3 Hydroxydodecanoic 6 en acid + CoA + H+  (cytosol)
   Genes: k141_14_41

57. R 3 Hydroxyacid Acyl CoA Synthetase  C140
   3 Hydroxytetradecanoic acid + ATP + CoA -> (R)-3-hydroxytetradecanoyl-coa + AMP + Diphosphate  (cytosol)

58. R hydroxy acyl CoA thioesterase  C140
   (R)-3-hydroxytetradecanoyl-coa + H2O -> 3 Hydroxytetradecanoic acid + CoA + H+  (cytosol)
   Genes: k141_14_41

59. R 3 Hydroxyacid Acyl CoA Synthetase  C141
   3 hydroxy cis myristol 7 en + ATP + CoA -> (R)-3-hydroxy-cis-myristol-7-eoyl-CoA + AMP + Diphosphate  (cytosol)

60. R hydroxy acyl CoA thioesterase  C141
   (R)-3-hydroxy-cis-myristol-7-eoyl-CoA + H2O -> 3 hydroxy cis myristol 7 en + CoA + H+  (cytosol)
   Genes: k141_14_41

61. R 3 Hydroxyacid Acyl CoA Synthetase  C142
   3 hydroxy 5Z 8Z tetradecedienic acid + ATP + CoA -> 3 hydroxy 5Z 8Z tetradecedienyl CoA + AMP + Diphosphate  (cytosol)

62. 3 hydroxyacyl Coa dehydratase   3R  3 hydroxy 5Z 8Z  tetradecedienyl CoA
   3 hydroxy 5Z 8Z tetradecedienyl CoA <-> H2O + Trans cis cis tetradec 2 5 8 trienoyl CoA  (cytosol)

63. R hydroxy acyl CoA thioesterase  C142
   3 hydroxy 5Z 8Z tetradecedienyl CoA + H2O -> 3 hydroxy 5Z 8Z tetradecedienic acid + CoA + H+  (cytosol)
   Genes: k141_14_41

64. R 3 Hydroxyacid Acyl CoA Synthetase  C160
   3 Hydroxyhexadecanoic acid + ATP + CoA -> 3 Hydroxyhexadecanoyl CoA + AMP + Diphosphate  (cytosol)

65. R hydroxy acyl CoA thioesterase  C160
   3 Hydroxyhexadecanoyl CoA + H2O -> 3 Hydroxyhexadecanoic acid + CoA + H+  (cytosol)
   Genes: k141_14_41

66. R 3 Hydroxyacid Acyl CoA Synthetase  C50
   3 Hydroxypentanoic acid + ATP + CoA -> 3 Hydroxpypentoyl CoA + AMP + Diphosphate  (cytosol)

67. R hydroxy acyl CoA thioesterase  C50
   3 Hydroxpypentoyl CoA + H2O -> 3 Hydroxypentanoic acid + CoA + H+  (cytosol)
   Genes: k141_14_41

68. R 3 Hydroxyacid Acyl CoA Synthetase  C60
   3 hydroxyhexanoic acid + ATP + CoA -> (R)-Hydroxyhexanoyl-CoA + AMP + Diphosphate  (cytosol)

69. R hydroxy acyl CoA thioesterase  C60
   (R)-Hydroxyhexanoyl-CoA + H2O -> 3 hydroxyhexanoic acid + CoA + H+  (cytosol)
   Genes: k141_14_41

70. R 3 Hydroxyacid Acyl CoA Synthetase  C80
   3 hydroxyoctanoic acid + ATP + CoA -> (R)-Hydroxyoctanoyl-CoA + AMP + Diphosphate  (cytosol)

71. R hydroxy acyl CoA thioesterase  C80
   (R)-Hydroxyoctanoyl-CoA + H2O -> 3 hydroxyoctanoic acid + CoA + H+  (cytosol)
   Genes: k141_14_41

72. R 3 Hydroxyacid Acyl CoA Synthetase  Acetylthio C40
   3 Hydroxy 4 acetylthiobutanoic acid + ATP + CoA -> 3 Hydroxy 4 acetylthiobutanyl CoA + AMP + Diphosphate  (cytosol)

73. R hydroxy acetylthio acyl CoA thioesterase  Acetylthio C40
   3 Hydroxy 4 acetylthiobutanyl CoA + H2O -> 3 Hydroxy 4 acetylthiobutanoic acid + CoA + H+  (cytosol)
   Genes: k141_14_41

Subsystem: PHAs Metabolism